F3M07_ (sirno/niche_expansion_data): Oxidative Phosphorylation
Organism: an organism or community that the file does not name
23 reactions and 45 genes.
The model file names no subsystems; reactions are grouped by the subsystem or pathway that their identifiers have in BiGG, VMH, KEGG or MetaCyc, so a group may be only a fragment of its pathway.

- ADP [cytosol] + Phosphate [cytosol] + 4 H+ [periplasm] -> ATP [cytosol] + 3 H+ [cytosol] + H2O [cytosol]. ATP synthase (four protons for one ATP) (periplasm) (EC 3.6.3.14), encoded by (SEED_fig_6666666_304735_peg_1773 and SEED_fig_6666666_304735_peg_1774 and SEED_fig_6666666_304735_peg_1775 and SEED_fig_6666666_304735_peg_1778 and SEED_fig_6666666_304735_peg_1779) or (SEED_fig_6666666_304735_peg_1772 and SEED_fig_6666666_304735_peg_1773 and SEED_fig_6666666_304735_peg_1774 and SEED_fig_6666666_304735_peg_1775 and SEED_fig_6666666_304735_peg_1776 and SEED_fig_6666666_304735_peg_1779) or (SEED_fig_6666666_304735_peg_1772 and SEED_fig_6666666_304735_peg_1773 and SEED_fig_6666666_304735_peg_1774 and SEED_fig_6666666_304735_peg_1775 and SEED_fig_6666666_304735_peg_1776 and SEED_fig_6666666_304735_peg_1777 and SEED_fig_6666666_304735_peg_1779).
- 2 H+ [cytosol] + 0.5 O2 [cytosol] + Ubiquinol-8 [cytosol] -> H2O [cytosol] + Ubiquinone-8 [cytosol] + 2 H+ [extracellular space]. Cytochrome oxidase bd (ubiquinol-8: 2 protons), encoded by SEED_fig_6666666_304735_peg_2552 and SEED_fig_6666666_304735_peg_2553.
- 2 H+ [cytosol] + 0.5 O2 [cytosol] + Ubiquinol-8 [cytosol] -> H2O [cytosol] + Ubiquinone-8 [cytosol] + 2 H+ [periplasm]. Cytochrome oxidase bd (ubiquinol-8: 2 protons) (periplasm), encoded by (SEED_fig_6666666_304735_peg_2552 and SEED_fig_6666666_304735_peg_2553) or (SEED_fig_6666666_304735_peg_366 and SEED_fig_6666666_304735_peg_367).
- Ubiquinone-8 [cytosol] + D-Glucose [periplasm] + H2O [periplasm] -> Ubiquinol-8 [cytosol] + D-Gluconate [periplasm] + H+ [periplasm]. Glucose dehydrogenase (ubiquinone-8 as acceptor) (periplasm), encoded by SEED_fig_6666666_304735_peg_2234.
- H+ + NADH + Ubiquinone-8 -> NAD+ + Ubiquinol-8 in the cytosol. NADH dehydrogenase (ubiquinone-8 ), encoded by SEED_fig_6666666_304735_peg_701.
- H+ + NADPH + Ubiquinone-8 -> NADP+ + Ubiquinol-8 in the cytosol. NADPH Quinone Reductase (Ubiquinone-8), encoded by SEED_fig_6666666_304735_peg_1378 or SEED_fig_6666666_304735_peg_1604.
- NAD+ + NADPH -> NADH + NADP+ in the cytosol. NAD transhydrogenase (EC 1.6.1.3), encoded by SEED_fig_6666666_304735_peg_1415 or (SEED_fig_6666666_304735_peg_204 and SEED_fig_6666666_304735_peg_876) or (SEED_fig_6666666_304735_peg_205 and SEED_fig_6666666_304735_peg_206) or (SEED_fig_6666666_304735_peg_876 and SEED_fig_6666666_304735_peg_878).
- 5 H+ + 3 NADH + Nitrite -> 2 H2O + 3 NAD+ + Ammonium in the cytosol. Nitrite Reductase (NADH) (EC 1.7.1.4), encoded by SEED_fig_6666666_304735_peg_1632 or (SEED_fig_6666666_304735_peg_1632 and SEED_fig_6666666_304735_peg_1633).
- FADH2 + Ubiquinone-8 -> FAD + Ubiquinol-8 in the cytosol. Succinate dehyrdogenase, encoded by SEED_fig_6666666_304735_peg_2868 and SEED_fig_6666666_304735_peg_2869.
- Ubiquinone-8 + Succinate -> Fumarate + Ubiquinol-8 in the cytosol. Succinate dehydrogenase (irreversible), encoded by SEED_fig_6666666_304735_peg_2867 or (SEED_fig_6666666_304735_peg_2868 and SEED_fig_6666666_304735_peg_2869).
- NADH [cytosol] + NADP+ [cytosol] + 2 H+ [extracellular space] -> 2 H+ [cytosol] + NAD+ [cytosol] + NADPH [cytosol]. NAD(P) transhydrogenase (EC 1.6.1.1), encoded by SEED_fig_6666666_304735_peg_876 and SEED_fig_6666666_304735_peg_878.
- NADH [cytosol] + NADP+ [cytosol] + 2 H+ [periplasm] -> 2 H+ [cytosol] + NAD+ [cytosol] + NADPH [cytosol]. NAD(P) transhydrogenase (periplasm) (EC 1.6.1.1), encoded by (SEED_fig_6666666_304735_peg_204 and SEED_fig_6666666_304735_peg_876) or (SEED_fig_6666666_304735_peg_876 and SEED_fig_6666666_304735_peg_878).
- H+ + NADPH + Oxidized thioredoxin -> NADP+ + Reduced thioredoxin in the cytosol. Thioredoxin reductase (NADPH) (EC 1.8.1.9), encoded by SEED_fig_6666666_304735_peg_1557 or SEED_fig_6666666_304735_peg_1907 or SEED_fig_6666666_304735_peg_2012 or SEED_fig_6666666_304735_peg_2358 or (SEED_fig_6666666_304735_peg_1207 and SEED_fig_6666666_304735_peg_1354) or (SEED_fig_6666666_304735_peg_2012 and SEED_fig_6666666_304735_peg_3094).
- 0.5 O2 + 2 Ferrocytochrome c C42H53FeN8O6S2 -> H2O + 2 Ferricytochrome c in the cytosol. CYO1b, encoded by (SEED_fig_6666666_304735_peg_3402 and SEED_fig_6666666_304735_peg_3404 and SEED_fig_6666666_304735_peg_3405) or (SEED_fig_6666666_304735_peg_3072 and SEED_fig_6666666_304735_peg_3073 and SEED_fig_6666666_304735_peg_3074 and SEED_fig_6666666_304735_peg_3075).
- 2 H+ [cytosol] + Ubiquinol-8 [cytosol] + 2 Ferricytochrome c [cytosol] -> Ubiquinone-8 [cytosol] + 2 H+ [periplasm] + 2 Ferrocytochrome c C42H53FeN8O6S2 [cytosol]. CYO1 KT, encoded by SEED_fig_6666666_304735_peg_665 and SEED_fig_6666666_304735_peg_666 and SEED_fig_6666666_304735_peg_667.
- 2 H+ [cytosol] + Menaquinol 8 [cytosol] + 0.5 O2 [cytosol] -> H2O [cytosol] + Menaquinone 8 [cytosol] + 2 H+ [periplasm]. Cytochrome oxidase bd (menaquinol-8: 2 protons) (periplasm), encoded by SEED_fig_6666666_304735_peg_2552 and SEED_fig_6666666_304735_peg_2553.
- H+ + Menaquinone 8 + NADH -> Menaquinol 8 + NAD+ in the cytosol. NADH dehydrogenase (menaquinone-8 & 0 protons), encoded by SEED_fig_6666666_304735_peg_2885 or SEED_fig_6666666_304735_peg_701.
- H+ + Menaquinone 8 + NADPH -> Menaquinol 8 + NADP+ in the cytosol. NADPH Quinone Reductase (Menaquinone-8), encoded by SEED_fig_6666666_304735_peg_1604 or SEED_fig_6666666_304735_peg_2885.
- 2-Demethylmenaquinol 8 [cytosol] + Dimethyl sulfoxide [periplasm] -> 2-Demethylmenaquinone 8 [cytosol] + Dimethyl sulfide [periplasm] + H2O [periplasm]. Dimethyl sulfoxide reductase (Demethylmenaquinol 8) (periplasm), no gene assigned.
- 2-Demethylmenaquinone 8 + H+ + NADH -> 2-Demethylmenaquinol 8 + NAD+ in the cytosol. NADH dehydrogenase (demethylmenaquinone-8 & 0 protons), encoded by SEED_fig_6666666_304735_peg_701.
- 2-Demethylmenaquinol 8 [cytosol] + Tetrathionate [periplasm] -> 2-Demethylmenaquinone 8 [cytosol] + 2 H+ [periplasm] + 2 Thiosulfate [periplasm]. Tetrathionate Dehydrogenase Demethylmenaquinol 8 periplasm, no gene assigned.
- 2-Demethylmenaquinone 8 + H+ + NADPH -> 2-Demethylmenaquinol 8 + NADP+ in the cytosol. NADPH Quinone Reductase (2-Demethylmenaquinone-8), encoded by SEED_fig_6666666_304735_peg_1604.
- 2-Demethylmenaquinol 8 [cytosol] + H+ [periplasm] + Trimethylamine N-oxide [periplasm] -> 2-Demethylmenaquinone 8 [cytosol] + H2O [periplasm] + Trimethylamine [periplasm]. Trimethylamine N-oxide reductase (demethylmenaquinol 8) (periplasm), no gene assigned.

Genes: SEED_fig_6666666_304735_peg_1773, SEED_fig_6666666_304735_peg_1774, SEED_fig_6666666_304735_peg_1775, SEED_fig_6666666_304735_peg_1778, SEED_fig_6666666_304735_peg_1779, SEED_fig_6666666_304735_peg_1772, SEED_fig_6666666_304735_peg_1776, SEED_fig_6666666_304735_peg_1777, SEED_fig_6666666_304735_peg_3402, SEED_fig_6666666_304735_peg_3404, SEED_fig_6666666_304735_peg_3405, SEED_fig_6666666_304735_peg_3072, SEED_fig_6666666_304735_peg_3073, SEED_fig_6666666_304735_peg_3074, SEED_fig_6666666_304735_peg_3075, SEED_fig_6666666_304735_peg_665, SEED_fig_6666666_304735_peg_666, SEED_fig_6666666_304735_peg_667, SEED_fig_6666666_304735_peg_2552, SEED_fig_6666666_304735_peg_2553, SEED_fig_6666666_304735_peg_366, SEED_fig_6666666_304735_peg_367, SEED_fig_6666666_304735_peg_2234, SEED_fig_6666666_304735_peg_2885, SEED_fig_6666666_304735_peg_701, SEED_fig_6666666_304735_peg_1378, SEED_fig_6666666_304735_peg_1604, SEED_fig_6666666_304735_peg_1415, SEED_fig_6666666_304735_peg_204, SEED_fig_6666666_304735_peg_876, SEED_fig_6666666_304735_peg_205, SEED_fig_6666666_304735_peg_206, SEED_fig_6666666_304735_peg_878, SEED_fig_6666666_304735_peg_1632, SEED_fig_6666666_304735_peg_1633, SEED_fig_6666666_304735_peg_2868, SEED_fig_6666666_304735_peg_2869, SEED_fig_6666666_304735_peg_2867, SEED_fig_6666666_304735_peg_1557, SEED_fig_6666666_304735_peg_1907, SEED_fig_6666666_304735_peg_2012, SEED_fig_6666666_304735_peg_2358, SEED_fig_6666666_304735_peg_1207, SEED_fig_6666666_304735_peg_1354, SEED_fig_6666666_304735_peg_3094